One subsystem of Lahtvee2016 - Automatically generated model for S. cerevisiae - etoh40_3 (BioModels MODEL1511100005), a genome-scale metabolic model of Saccharomyces cerevisiae: 4 reactions.

reaction | equation | compartment | EC | gene rule | PMID
Purine-nucleoside phosphorylase | adenosine + phosphate <-> alpha-D-ribose 1-phosphate + adenine | cytosol | 2.4.2.1 | - | -
Purine-nucleoside phosphorylase | guanosine + phosphate <-> alpha-D-ribose 1-phosphate + guanine | cytosol | 2.4.2.1 | - | -
NADH kinase POS5, mitochondrial | ATP + NAD(+) -> ADP + NADP(+) | cytosol | 2.7.1.86 | - | -
NADP phosphatase | NADP(+) + H2O -> NAD(+) + phosphate | cytosol | 3.1.2.- | - | -

Subsystem: NAD biosynthesis